EMBL GEMs Tannerella forsythia 92A2: Reactions with no subsystem
Organism: Tannerella forsythia 92A2
14 reactions and 6 genes.

- NAD+ + 1-Propanol <-> H+ + NADH + Propanal in the cytosol. Alcohol dehydrogenase (propanol) (EC 1.1.1.202), no gene assigned.
- L-Glutamate + Mercaptopyruvate -> 2-Oxoglutarate + L-Cysteine in the cytosol. Cysteine transaminase irreversible (EC 2.6.1.3), no gene assigned.
- 2 Reduced glutathione + S-Sulfo-L-cysteine <-> L-Cysteine + Oxidized glutathione + H+ + Sulfite in the cytosol. SCYSSL, no gene assigned.
- 0.000215957 10-Formyltetrahydrofolate + 0.497466 L-Alanine + 0.000215957 S-Adenosyl-L-methionine + 0.286451 L-Arginine + 0.233442 L-Asparagine + 0.233442 L-Aspartate + 52.4155 ATP + 0.00504062 Calcium + 0.00504062 Chloride + 0.000557809 CoA + 9.68419e-05 Co2+ + 0.129292 CTP + 0.000686609 Cu2+ + 0.0886878 L-Cysteine + 0.0253397 DATP + 0.0261638 DCTP + 0.0261638 DGTP + 0.0253397 DTTP + 0.000215957 FAD + 0.00650293 Fe2+ + 0.00756142 Fe3+ + 0.254849 L-Glutamine + 0.254849 L-Glutamate + 0.59329 Glycine + 0.208303 GTP + 47.0666 H2O + 0.0917461 L-Histidine + 0.281354 L-Isoleucine + 0.189029 Potassium + 0.436303 L-Leucine + 0.332324 L-Lysine + 0.148832 L-Methionine + 0.00840103 Magnesium + 0.000215957 5,10-Methylenetetrahydrofolate + 0.000669178 Mn2+ + 9.68419e-05 Menaquinol 8 + 0.00177318 NAD+ + 0.000432883 NADP+ + 0.179414 L-Phenylalanine + 0.214074 L-Proline + 0.000215957 Pyridoxal 5'-phosphate + 0.000215957 Riboflavin + 0.208977 L-Serine + 0.004201 Sulfate + 0.000215957 5,6,7,8-Tetrahydrofolate + 0.000215957 Thiamine diphosphate + 0.245675 L-Threonine + 0.0550478 L-Tryptophan + 0.133541 L-Tyrosine + 0.0968419 Undecaprenyl-diphospho-N-acetylmuramoyl-(N-acetylglucosamine)-L-ala-D-glu-meso-2,6-diaminopimeloyl-D-ala-D-ala + 0.139553 UTP + 0.409798 L-Valine + 0.000330231 Zinc -> 52.2462 ADP + 52.2462 H+ + 52.242 Phosphate + 0.749462 Diphosphate in the cytosol. Biomass reaction, no gene assigned.
- (S)-3-Hydroxydodecanoyl-CoA <-> H2O + Trans Dodec 2 enoyl CoA in the cytosol. 3 hydroxyacyl CoA dehydratase  3 hydroxydodecanoyl CoA, no gene assigned.
- 2-Hydroxyhepta-2-4-dienedioate <-> 2-Oxohept-3-ene-1,7-dioate in the cytosol. 2-hydroxyhepta-2,4-diene-1,7-dioate isomerase, no gene assigned.
- 5-Formamido-1-(5-phospho-D-ribosyl)imidazole-4-carboxamide -> H2O + IMP in the cytosol. IMP cyclohydrolase (EC 3.5.4.10), encoded by purH.
- 3-Oxododecanoyl-CoA + CoA -> Acetyl-CoA + Decanoyl-CoA (n-C10:0CoA) in the cytosol. 3-ketoacyl-CoA thiolase (EC 2.3.1.9), no gene assigned.
- CoA + Pyruvate + Ferredoxin (oxidized form 4:2) <-> Acetyl-CoA + CO2 + H+ + Ferredoxin (reduced form 4:2) in the cytosol. Pyruvate synthase, encoded by nifJ.
- H+ + NADH + 2 NADP+ + Ferredoxin (reduced form 4:2) -> NAD+ + 2 NADPH + Ferredoxin (oxidized form 4:2) in the cytosol. Ferredoxin : nadp reductase, encoded by gltA.
- 3-Phospho-D-glyceroyl phosphate + ADP <-> 3-Phospho-D-glycerate + ATP in the cytosol. Phosphoglycerate kinase, encoded by BFO_RS01040.
- 3-Phospho-D-glycerate <-> D-Glycerate 2-phosphate in the cytosol. Phosphoglycerate mutase (EC 5.4.2.12), encoded by gpmI.
- H2O + Phosphonate -> H2 + Phosphate in the periplasm. Phosphonate hydrogenase (periplasm), no gene assigned.
- D-Fructose -> D-Glucose in the cytosol. Xylose isomerase (EC 5.3.1.5), encoded by xylA.